Lactobacillus plantarum strain TMW 1.25 (Tjmoutinho/Lactobacillus): Taurine and hypotaurine metabolism
Organism: Lactiplantibacillus plantarum
3 reactions and 5 genes.
The model file names no subsystems; reactions are grouped by the subsystem or pathway that their identifiers have in BiGG, VMH, KEGG or MetaCyc, so a group may be only a fragment of its pathway.

1. ATP:acetate phosphotransferase (rxn00225_c), EC 2.7.2.1, 2.7.2.15
   ATP + Acetate ⇌ ADP + Acetylphosphate  (cytosol)
   Genes: 1590_._469_._peg_._188 or 1590_._469_._peg_._1909 or 1590_._469_._peg_._264

2. acetyl-CoA:phosphate acetyltransferase (rxn00173_c), EC 2.3.1.8
   Phosphate + Acetyl-CoA ⇌ CoA + Acetylphosphate  (cytosol)
   Genes: 1590_._469_._peg_._675

3. L-arginine:taurine amidinotransferase (rxn14301_c), EC 2.1.4.1
   L-Arginine + Taurine ⇌ Ornithine + Taurocyamine  (cytosol)
   Genes: 1590_._469_._peg_._3009